One subsystem of S1SBMLmodel (Ilchaffurin/Cobrapy_analysis_internship), a genome-scale metabolic model of Homo sapiens: 6 reactions and 12 genes.

reaction | equation | compartment | EC | gene rule | PMID
FACOAL160i ATP + Hexadecanoic acid + CoA --> AMP + Palmitoyl-CoA + Diphosphate | ATP + CoA + Hexadecanoic acid -> AMP + Diphosphate + Palmitoyl-CoA | cytosol | 6.2.1.3 | ACSL1 or ACSL3 or ACSL4 or ACSBG1 or ACSL6 or ACSL5 or ACSBG2 | -
C160CPT1 Palmitoyl-CoA + L-Carnitine --> CoA + L-Palmitoylcarnitine | Palmitoyl-CoA + L-Carnitine <-> CoA + L-Palmitoylcarnitine | cytosol | 2.3.1.21 | CPT1B | -
r2435 carnitine carrier - Carnitine out, acyl carnitine in | L-Carnitine [mitochondrion] + L-Palmitoylcarnitine [cytosol] <-> L-Carnitine [cytosol] + L-Palmitoylcarnitine [mitochondrion] | several | - | SLC25A20 | -
C160CPT2 CoA + L-Palmitoylcarnitine --> Palmitoyl-CoA + L-Carnitine | CoA + L-Palmitoylcarnitine <-> Palmitoyl-CoA + L-Carnitine | mitochondrion | 2.3.1.21 | CPT2 | -
PPA Pyrophosphate+H2O-->2Orthophosphate | H2O + Diphosphate -> H + 2 Orthophosphate | cytosol | 3.6.1.1 | PPA1 | -
PPAm Pyrophosphate+H2O-->2Orthophosphate | H2O + Diphosphate <-> H + 2 Orthophosphate | mitochondrion | 3.6.1.1 | PPA2 | -

Genes: ACSL1, ACSL3, ACSL4, ACSBG1, ACSL6, ACSL5, ACSBG2, CPT1B, PPA1, SLC25A20, CPT2, PPA2

Subsystem: Carnitine shuttle